iAalg (maureencarey/paradigm): Nucleotides
Organism: an organism or community that the file does not name
7 reactions and 4 genes.
The model file names no subsystems; reactions are grouped by the subsystem or pathway that their identifiers have in BiGG, VMH, KEGG or MetaCyc, so a group may be only a fragment of its pathway.

- ATP + H+ + Sulfate => Adenosine 5'-phosphosulfate + Diphosphate in the cytoplasm. Sulfate adenylyltransferase (EC 2.7.7.4), no gene assigned.
- ATP + DIDP; 2'-deoxyinosine-5'-diphosphate(3-) => ADP + DITP(4-) in the cytoplasm. Nucleoside-diphosphate kinase (ATP dIDP) (EC 2.7.4.6), no gene assigned.
- H2O + IDP => H+ + IMP + Phosphate in the cytoplasm. IDP-apyrase (EC 3.6.1.64, 3.6.1.6, 3.6.1.5), no gene assigned.
- DAMP + DATP => 2 DADP in the cytoplasm. Adenylate kinase (d form), no gene assigned.
- P1,P3-Bis(5'-adenosyl) triphosphate + H2O => ADP + AMP + 2 H+ in the cytoplasm. Dinucleosidetriphosphatase (EC 3.6.1.29), encoded by H312_01753 or H312_01915 or H312_03621.
- H2O + IDP => H+ + IMP + Phosphate in the extracellular. Nucleoside-diphosphatase (IDP), extracellular (EC 3.6.1.64, 3.6.1.6, 3.6.1.5), encoded by H312_01919.
- GDP + H2O => GMP + H+ + Phosphate in the extracellular. Nucleoside-diphosphatase (GDP), extracellular (EC 3.6.1.6, 3.6.1.5, 3.6.1.42), no gene assigned.